One subsystem of Model Exported from COBRA Toolbox (emilpaulitz/PCM), a genome-scale metabolic model of an organism or community that the file does not name: 5 reactions and 1 gene.

- alpha-Ketoglutarate, 2-Oxoglutarate + L-Valine -> Glutamate + 3-Methyl-2-oxobutanoate in the chloroplast. L-Valine:2-oxoglutarate aminotransferase (EC 2.6.1.42), encoded by ATJea_3G45270.
- Glutamate + 3-Methyl-2-oxobutanoate -> alpha-Ketoglutarate, 2-Oxoglutarate + L-Valine in the chloroplast. L-Valine:2-oxoglutarate aminotransferase (reversible) (EC 2.6.1.42), encoded by ATJea_3G45270.
- H2O, water + 2-Methylprop-2-enoyl-CoA -> (S)-3-Hydroxyisobutyryl-CoA in the chloroplast. (S)-3-hydroxyisobutyryl-CoA hydro-lyase, no gene assigned. Evidence and GPR from Uniprot or BRENDA
- (S)-3-Hydroxyisobutyryl-CoA -> H2O, water + 2-Methylprop-2-enoyl-CoA in the chloroplast. (S)-3-hydroxyisobutyryl-CoA hydro-lyase (reversible), no gene assigned. Evidence and GPR from Uniprot or BRENDA
- H2O, water + (S)-3-Hydroxyisobutyryl-CoA -> 4 H+, proton + (S)-3-Hydroxyisobutyrate + CoA in the chloroplast. (S)-3-hydroxyisobutyryl-CoA hydrolase, no gene assigned. Evidence and GPR from Uniprot or BRENDA

Subsystem: MetaCyc:L-valine degradation I